The Consensus Genome-Scale Metabolic Model of Yeast (hongzhonglu/digital_cell_course): genome-scale metabolic model of Saccharomyces cerevisiae S288C
File BY4741_Stressed_1784042160_C50_BY71.xml in the GitHub repository hongzhonglu/digital_cell_course.

The model has 2808 reactions, 2364 metabolites and 805 genes. Metabolites by compartment: cytoplasm 768, extracellular 278, mitochondrion 259, endoplasmic reticulum membrane 235, lipid particle 125, mitochondrial membrane 114, endoplasmic reticulum 105, nucleus 79, vacuolar membrane 78, Golgi membrane 78, cell envelope 76, peroxisome 61, Golgi 58, vacuole 50.

Subsystems (reactions, genes):
- Exchange reaction: 273, 0
- Transport [c, e]: 210, 92
- Glycerolipid metabolism: 188, 28
- SLIME reaction: 188, 0
- Inositol phosphate metabolism: 135, 14
- Glycerophospholipid metabolism: 123, 16
- Transport [c, m]: 110, 25
- Sphingoglycolipid metabolism: 90, 4
- Transport [erm, lp]: 78, 0
- Sphingolipid metabolism: 75, 9
- Transport [c, erm]: 72, 3
- Purine metabolism: 63, 40
- Transport [c, n]: 49, 0
- Transport [c, v]: 45, 15
- Transport [ce, erm]: 44, 0
- Transport [er, g]: 40, 0
- Transport [erm, vm]: 40, 0
- Pyrimidine metabolism: 37, 23
- Transport [c, lp]: 34, 0
- Glycolysis / gluconeogenesis: 30, 41
- Transport [c, p]: 30, 2
- Transport [erm, mm]: 30, 0
- tRNA metabolism: 29, 29
- Transport [c, ce]: 29, 2
- Transport [c, er]: 29, 5
- Fatty acid biosynthesis: 27, 11
- Steroid biosynthesis: 27, 14
- Arginine and proline metabolism: 26, 15
- Biosynthesis of unsaturated fatty acids: 25, 6
- Fatty acid ester pathway: 25, 25
- Glycine, serine and threonine metabolism: 24, 20
- Transport [erm, gm]: 24, 0
- Cysteine and methionine metabolism: 21, 21
- Valine, leucine and isoleucine metabolism: 21, 11
- Phenylalanine, tyrosine and tryptophan biosynthesis: 21, 14
- Nicotinate and nicotinamide metabolism: 18, 18
- Alanine, aspartate and glutamate metabolism: 15, 17
- Tryptophan metabolism: 14, 12
- Complex alcohol metabolism: 14, 14
- Transport [c, g]: 14, 2
- Transport [c, mm]: 14, 0
- Porphyrin and chlorophyll metabolism: 13, 21
- Pentose phosphate pathway: 13, 19
- Pyruvate metabolism: 13, 16
- Thiamine metabolism: 13, 9
- Transport [c, vm]: 13, 0
- Histidine metabolism: 12, 9
- Sulfur metabolism: 12, 11
- Citrate cycle (TCA cycle): 12, 22
- Dipeptidases: 12, 3
- Folate biosynthesis: 11, 10
- N-glycan biosynthesis: 11, 20
- Oxidative phosphorylation: 11, 54
- Starch and sucrose metabolism: 10, 23
- Riboflavin metabolism: 10, 12
- Fructose and mannose metabolism: 10, 10
- Alternate carbon metabolism: 10, 4
- Terpenoid backbone biosynthesis: 10, 9
- Glutathione metabolism: 10, 18
- Lysine metabolism: 9, 13
- Pantothenate and coa biosynthesis: 9, 10
- Vitamin b6 metabolism: 9, 4
- Tyrosine metabolism: 9, 7
- Growth: 9, 0
- Fatty acid degradation: 8, 2
- Arginine biosynthesis: 8, 7
- Transport [erm, n]: 8, 0
- Transport [vm, gm]: 8, 0
- Transport [vm, ce]: 8, 0
- Ubiquinone and other terpenoid-quinone biosynthesis: 7, 9
- One carbon pool by folate: 7, 4
- Amino sugar and nucleotide sugar metabolism: 7, 9
- Butanoate metabolism: 6, 5
- Pentose and glucuronate interconversions: 6, 2
- Glyoxylate and dicarboxylate metabolism: 6, 2
- Arachidonic acid metabolism: 6, 1
- Transport [c, gm]: 6, 0
- Methylglyoxal metabolism: 6, 6
- Galactose metabolism: 5, 2
- Transport [erm, er]: 5, 1
- Transport [p, m]: 5, 0
- Phosphatidylinositol signaling system: 4, 1
- Phenylalanine metabolism: 4, 7
- Beta-alanine metabolism: 4, 3
- Transport [m, mm]: 4, 2
- Lipoic acid metabolism: 4, 2
- C5-branched dibasic acid metabolism: 3, 2
- Nitrogen metabolism: 3, 0
- Transport[c, e]: 3, 1
- Glycosylphosphatidylinositol (gpi)-anchor biosynthesis: 2, 3
- Ascospore biosynthesis: 2, 1
- Ascorbate and aldarate metabolism: 2, 1
- Taurine and hypotaurine metabolism: 2, 0
- Biotin metabolism: 1, 0
- Propanoate metabolism: 1, 0
- Transport [m, v]: 1, 2
- Cellular response to anaerobic conditions: 1, 1
- Superoxide metabolism: 1, 1
- DNA repair: 1, 1
- Insect hormone biosynthesis: 1, 1

Biomass reaction biomass pseudoreaction: 55.3 ATP + 55.3 H2O + lipid + protein + carbohydrate + RNA + DNA + cofactor + ion => 55.3 ADP + biomass + 55.3 H+ + 55.3 phosphate